A KEGG organism pathway
Organism: Prochlorococcus marinus MIT 9312 (Prokaryotes > Bacteria > Cyanobacteriota > Prochlorococcus)
Derived from the reference map by orthology, which does not show that the pathway is active here.

## Reactions
Phenylpyruvate <=> L-Phenylalanine. L-Phenylalanine + 2-Oxoglutarate <=> Phenylpyruvate + L-Glutamate (R00694, EC 2.6.1.1, 2.6.1.9). Catalysed by aspartate aminotransferase: PMT9312_0674; histidinol-phosphate aminotransferase: PMT9312_0188.
Phenylpyruvate <=> 2-Hydroxy-3-phenylpropenoate (R01378, EC 5.3.2.1). Catalysed by phenylpyruvate tautomerase: PMT9312_1267.

This pathway is Phenylalanine metabolism - Prochlorococcus marinus MIT 9312.
KEGG pathway pmi00360
Class: Metabolism > Amino acid metabolism
